beta-Alanine metabolism in Leptospira borgpetersenii serovar Hardjo-bovis (strain L550)
Subsystem of Path2Models BMID000000140936, a genome-scale metabolic model of Leptospira borgpetersenii serovar Hardjo-bovis (strain L550). It holds 7 reactions and 8 genes.
The model assigns no subsystems; reactions are grouped by the KEGG pathway of their KEGG reaction, so a group may be only a fragment of its pathway. Arrows are two-way because the pipeline did not curate directions.

- H2O + 4-ammoniobutanal + NAD(+) <-> 2 H(+) + NADH(2-) + 4-aminobutanoate in the intracellular. 4-aminobutanal:NAD+ 1-oxidoreductase (EC 1.2.1.-, 1.2.1.19, 1.2.1.3), encoded by LBL_2614. KEGG R02549.
- H2O + 3-ammoniopropanal + NAD(+) <-> 2 H(+) + NADH(2-) + beta-alanine zwitterion in the intracellular. 3-aminopropanal:NAD+ oxidoreductase (EC 1.2.1.-, 1.2.1.19, 1.2.1.3, 1.2.1.5, 1.2.1.8), encoded by LBL_2614. KEGG R00904.
- H(+) + diphosphate(3-) + AMP + (R)-pantothenate <-> beta-alanine zwitterion + ATP + (R)-pantoate in the intracellular. (R)-Pantoate:beta-alanine ligase (AMP-forming) (EC 6.3.2.1), encoded by LBL_1886. KEGG R02473.
- H(+) + L-aspartate(1-) <-> CO(2) + beta-alanine zwitterion in the intracellular. L-aspartate 1-carboxy-lyase (beta-alanine-forming) (EC 4.1.1.11, 4.1.1.15), encoded by LBL_1285. KEGG R00489.
- H(+) + 5'-S-methyl-5'-thioadenosine + spermine(4+) <-> spermidine(3+) + S-adenosylmethioninaminium in the intracellular. S-adenosylmethioninamine:spermidine 3-aminopropyltransferase (EC 2.5.1.16, 2.5.1.22), encoded by LBL_0517 or LBL_4242. KEGG R02869.
- H(+) + propionyl-CoA(4-) + FAD <-> H(+) + FADH2 + acryloyl-CoA(4-) in the intracellular. Propanoyl-CoA:(acceptor) 2,3-oxidoreductase (EC 1.3.8.7, 1.3.99.3), encoded by LBL_0211 or LBL_1801. KEGG R00924.
- H2O + acryloyl-CoA(4-) <-> 3-hydroxypropanoyl-CoA(4-) in the intracellular. 3-Hydroxypropionyl-CoA hydro-lyase (EC 4.2.1.116, 4.2.1.17), encoded by LBL_2787. KEGG R03045.

Genes: LBL_2614, LBL_0517, LBL_4242, LBL_0211, LBL_1801, LBL_2787, LBL_1886, LBL_1285